SYN (opencobra/COBRA.papers): genome-scale metabolic model of Homo sapiens
File SYN.mat in the GitHub repository opencobra/COBRA.papers.

The model has 2405 reactions, 1469 metabolites and 1317 genes. Metabolites by compartment: cytosol 672, mitochondrion 296, extracellular space 279, endoplasmic reticulum 80, peroxisome 74, lysosome 36, nucleus 20, Golgi apparatus 11, mitochondrial intermembrane space 1.

Subsystems (reactions, genes):
- Transport, extracellular: 648, 221
- Exchange/demand reaction: 228, 0
- Transport, mitochondrial: 204, 41
- Fatty acid oxidation: 174, 54
- Transport, endoplasmic reticular: 69, 9
- Transport, peroxisomal: 66, 11
- Nucleotide interconversion: 64, 106
- Glycerophospholipid metabolism: 59, 114
- Fatty acid synthesis: 41, 44
- Sphingolipid metabolism: 39, 102
- Tyrosine metabolism: 37, 31
- Bile acid synthesis: 36, 25
- Inositol phosphate metabolism: 35, 86
- Valine, leucine, and isoleucine metabolism: 34, 38
- Miscellaneous: 33, 46
- Folate metabolism: 32, 12
- Glycolysis/gluconeogenesis: 29, 58
- Pentose phosphate pathway: 29, 19
- Methionine and cysteine metabolism: 26, 22
- Arginine and proline metabolism: 26, 29
- Peptide metabolism: 26, 0
- Transport, lysosomal: 25, 2
- Urea cycle: 23, 18
- Glycosphingolipid metabolism: 22, 24
- Glycine, serine, alanine, and threonine metabolism: 20, 17
- Pyruvate metabolism: 20, 32
- Citric acid cycle: 18, 27
- Aminosugar metabolism: 17, 17
- Transport, nuclear: 17, 0
- Cholesterol metabolism: 16, 15
- Pyrimidine catabolism: 15, 18
- Glutamate metabolism: 14, 12
- NAD metabolism: 14, 18
- Pyrimidine synthesis: 13, 11
- Glutathione metabolism: 13, 24
- Purine catabolism: 12, 23
- Alanine and aspartate metabolism: 11, 9
- Eicosanoid metabolism: 11, 7
- Transport, golgi apparatus: 11, 4
- Propanoate metabolism: 10, 40
- Steroid metabolism: 10, 8
- Fructose and mannose metabolism: 10, 14
- Phenylalanine metabolism: 10, 12
- Lysine metabolism: 9, 4
- Tryptophan metabolism: 9, 14
- Heme synthesis: 9, 8
- Tetrahydrobiopterin metabolism: 9, 8
- Oxidative phosphorylation: 9, 101
- Phosphatidylinositol phosphate metabolism: 9, 7
- N-glycan synthesis: 7, 1
- Glyoxylate and dicarboxylate metabolism: 7, 22
- Taurine and hypotaurine metabolism: 6, 5
- Galactose metabolism: 6, 7
- Triacylglycerol synthesis: 5, 14
- Beta-Alanine metabolism: 5, 8
- Biotin metabolism: 5, 2
- Vitamin B2 metabolism: 4, 6
- C5-branched dibasic acid metabolism: 4, 3
- CoA synthesis: 4, 6
- Squalene and cholesterol synthesis: 4, 5
- ROS detoxification: 3, 3
- Thiamine metabolism: 3, 1
- Histidine metabolism: 2, 3
- Heme degradation: 2, 2
- CoA catabolism: 2, 4
- Vitamin A metabolism: 2, 2
- Starch and sucrose metabolism: 2, 2
- Nucleotide salvage pathway: 2, 2
- Androgen and estrogen synthesis and metabolism: 2, 5
- Ubiquinone synthesis: 1, 0
- Butanoate metabolism: 1, 1
- D-alanine metabolism: 1, 2
- Purine synthesis: 1, 0
- N-glycan metabolism: 1, 2
- Nucleotide metabolism: 1, 1
- Alanine metabolism: 1, 0